SRR9275007.asm1 (Gibbons-Lab/2021_microbiome_course_data): Transport of unknown mechanism
Organism: an organism or community that the file does not name
5 reactions.
The model file names no subsystems; reactions are grouped by the subsystem or pathway that their identifiers have in BiGG, VMH, KEGG or MetaCyc, so a group may be only a fragment of its pathway.

1. Acetamide transport, extracellular (ADtr)
   Acetamide [extracellular space] -> Acetamide [cytosol]

2. Release of biotin across the basolatral membrane (BTNTe)
   Biotin [cytosol] <-> Biotin [extracellular space]

3. DHPt
   4,5-dihydroxy-2,3-pentanedione [cytosol] -> 4,5-dihydroxy-2,3-pentanedione [extracellular space]

4. IBTOLt
   Isobutanol [cytosol] -> Isobutanol [extracellular space]

5. Thiamine transprot (passive - red blood cell) (THMtrbc)
   Thiamin [extracellular space] <-> Thiamin [cytosol]